One subsystem of SRR9274796.asm1 (Gibbons-Lab/2021_microbiome_course_data), a genome-scale metabolic model of an organism or community that the file does not name: 3 reactions and 2 genes.
The model file names no subsystems; reactions are grouped by the subsystem or pathway that their identifiers have in BiGG, VMH, KEGG or MetaCyc, so a group may be only a fragment of its pathway.

1. 3-Aminopropanoate 2-oxoglutarate aminotransferase
   2-Oxoglutarate + Beta-Alanine <=> L-Glutamate + Malonate semialdehyde  (cytosol)
   Genes: k141_45_42

2. MSADC
   H+ + Malonate semialdehyde <=> Acetaldehyde + CO2  (cytosol)

3. Aspartate 4-decarboxylase, EC 4.1.1.12
   L-Aspartate + H+ => L-Alanine + CO2  (cytosol)
   Genes: k141_22_22
   Rhea 12621, 12622; KEGG R00397; MetaNetX MNXR96078

Subsystem: Alanine, aspartate and glutamate metabolism